One subsystem of Bifidobacterium_longum_NCC2705_SEED_model (dengxiao01/model_contorl), a genome-scale metabolic model of Bifidobacterium longum NCC2705: 8 reactions and 3 genes.
The model file names no subsystems; reactions are grouped by the subsystem or pathway that their identifiers have in BiGG, VMH, KEGG or MetaCyc, so a group may be only a fragment of its pathway.

- NADH + (S)-1-pyrroline-5-carboxylate + 2 H(+) <=> L-proline + NAD(+) in the cytoplasm. mnxr102303c3 (EC 1.5.1.2, 1.5.99.8), encoded by peg.870.
- L-alanine + L-aspartate <=> L-alanyl-L-aspartate + H2O in the cytoplasm. mnxr123344c3 (EC 3.4.13.18), encoded by peg.1647.
- (S)-S-adenosyl-L-methionine + tetrahydropteroyltri-L-glutamate <=> S-adenosyl-L-homocysteine + H(+) + 5-methyltetrahydropteroyltri-L-glutamate in the cytoplasm. mnxr136766c3 (EC 2.1.1.-), encoded by peg.744.
- L-alanine + L-methionine <=> Met L ala L + H2O in the cytoplasm. mnxr137141c3, encoded by peg.1647.
- Gly pro L + H2O => L-proline + glycine in the cytoplasm. mnxr137142c3, encoded by peg.1647.
- glycine + L-glutamate <=> Gly glu L + H2O in the cytoplasm. mnxr137140c3, encoded by peg.1647.
- L-asparagine + glycine <=> Gly asn L + H2O in the cytoplasm. mnxr137145c3, encoded by peg.1647.
- L-alanine + L-glutamate <=> Ala L glu L + H2O in the cytoplasm. mnxr137143c3, encoded by peg.1647.

Genes: peg.870, peg.1647, peg.744

Subsystem: Amino Acid Metabolism